# Cardiolipin Biosynthesis CL(10:0/16:0/i-20:0/a-21:0) (SMP0600219)

Organism: Rattus norvegicus
Category: Metabolite Pathway / Metabolic
Propagated by homology from SMP0178358

## Summary
Cardiolipin (CL) is an important component of the inner mitochondrial membrane where it constitutes about 20% of the total lipid composition. It is essential for the optimal function of numerous enzymes that are involved in mitochondrial energy metabolism (Wikipedia). Cardiolipin biosynthesis occurs mainly in the mitochondria, but there also exists an alternative synthesis route for CDP-diacylglycerol that takes place in the endoplasmic reticulum. This second route may supplement this pathway. All membrane-localized enzymes are coloured dark green in the image. First, dihydroxyacetone phosphate (or glycerone phosphate) from glycolysis is used by the cytosolic enzyme glycerol-3-phosphate dehydrogenase [NAD(+)] to synthesize sn-glycerol 3-phosphate. Second, the mitochondrial outer membrane enzyme glycerol-3-phosphate acyltransferase esterifies an acyl-group to the sn-1 position of sn-glycerol 3-phosphate to form 1-acyl-sn-glycerol 3-phosphate (lysophosphatidic acid or LPA). Third, the enzyme 1-acyl-sn-glycerol-3-phosphate acyltransferase converts LPA into phosphatidic acid (PA or 1,2-diacyl-sn-glycerol 3-phosphate) by esterifying an acyl-group to the sn-2 position of the glycerol backbone. PA is then transferred to the inner mitochondrial membrane to continue cardiolipin synthesis. Fourth, magnesium-dependent phosphatidate cytidylyltransferase catalyzes the conversion of PA into CDP-diacylglycerol. Fifth, CDP-diacylglycerol--glycerol-3-phosphate 3-phosphatidyltransferase synthesizes phosphatidylglycerophosphate (PGP). Sixth, phosphatidylglycerophosphatase and protein-tyrosine phosphatase dephosphorylates PGP to form phosphatidylglycerol (PG). Last, cardiolipin synthase catalyzes the synthesis of cardiolipin by transferring a phosphatidyl group from a second CDP-diacylglycerol to PG. It requires a divalent metal cation cofactor.

## References
PMID 15057822, PMID 22673903, PMID 15489334, PMID 15632090